Glyoxylate and dicarboxylate metabolism in Yarrowia lipolytica
Subsystem of Genome-scale model of Yarrowia lipolytica W29 (yhong075-sketch/iyali26_gem), a genome-scale metabolic model of Yarrowia lipolytica. It holds 14 reactions and 18 genes.

1. catalase (R194), EC 1.11.1.6
   2 hydrogen peroxide -> 2 H2O + oxygen  (cytoplasm)
   Genes: COBRAProtein227 [YALI1E40671g] or YALI1_E41251g [YALI1E41251g] or YALI1_F38629g [YALI1F38629g]

2. catalase (R195), EC 1.11.1.6
   2 hydrogen peroxide -> oxygen + 2 H2O  (peroxisome)
   Genes: COBRAProtein227 [YALI1E40671g] or YALI1_E41251g [YALI1E41251g] or YALI1_F38629g [YALI1F38629g]

3. cis-aconitate(3-) to isocitrate (R216), EC 4.2.1.3, 4.2.1.-
   H2O + cis-aconitate <-> isocitrate  (mitochondria)
   Genes: YALI1_D11984g [YALI1D11984g] or YALI1_E17935g [YALI1E17935g]

4. glycine cleavage system (R357), EC 1.8.1.4, 2.1.2.10
   NAD + THF + L-glycine -> NADH + carbon dioxide + 5,10-methylenetetrahydrofolate + ammonium  (mitochondria)
   Genes: COBRAProtein387 [YALI1E00574g] and YALI1_F04082g [YALI1F04082g] and YALI1_D26360g [YALI1D26360g] and COBRAProtein385 [YALI1A09694g]

5. isocitrate lyase (R490), EC 4.1.3.1, 4.1.3.30
   isocitrate -> glyoxylate + succinate  (cytoplasm)
   Genes: COBRAProtein452 [YALI1C24124g] or COBRAProtein453 [YALI1F39620g]

6. malate synthase (R536), EC 2.3.3.9
   H2O + acetyl-CoA + glyoxylate -> coenzyme A + (S)-malate  (cytoplasm)
   Genes: YALI1_D24249g [YALI1D24249g] or YALI1_E18927g [YALI1E18927g]

7. malate dehydrogenase, cytoplasmic (R534), EC 1.1.1.37
   NAD + (S)-malate <-> NADH + oxaloacetate  (cytoplasm)
   Genes: COBRAProtein481 [YALI1E17214g]

8. malate dehydrogenase (R533), EC 1.1.1.37
   NAD + (S)-malate <-> NADH + oxaloacetate  (mitochondria)
   Genes: YALI1_D20676g [YALI1D20676g] or COBRAProtein481 [YALI1E17214g]

9. citrate synthase (R236), EC 2.3.3.1, 2.3.3.16, 2.3.3.5
   H2O + acetyl-CoA + oxaloacetate -> coenzyme A + citrate  (mitochondria)
   Genes: COBRAProtein34 [YALI1E01019g] or COBRAProtein35 [YALI1E03300g]

10. Glycolate:oxygen 2-oxidoreductase (R2172), EC 1.1.3.15
   oxygen + Glycolate + H+_p+1 -> glyoxylate + hydrogen peroxide  (cytoplasm)
   Genes: COBRAProtein1028 [YALI1D15848g]

11. Glycolate:oxygen 2-oxidoreductase (R2173), EC 1.1.3.15
   oxygen + Glycolate -> glyoxylate + Hydrogen peroxide  (peroxisome)
   Genes: COBRAProtein1028 [YALI1D15848g]

12. malate synthase (R537), EC 2.3.3.9
   acetyl-CoA + H2O + glyoxylate -> coenzyme A + (S)-malate  (peroxisome)
   Genes: YALI1_D24249g [YALI1D24249g] or YALI1_E18927g [YALI1E18927g]

13. malate dehydrogenase, peroxisomal (R535), EC 1.1.1.37
   NAD + (S)-malate <-> NADH + oxaloacetate  (peroxisome)
   Genes: YALI1_D20676g [YALI1D20676g] or COBRAProtein481 [YALI1E17214g]

14. citrate synthase, peroxisomal (R237), EC 2.3.3.1, 2.3.3.16, 2.3.3.5
   acetyl-CoA + oxaloacetate + H2O -> coenzyme A + citrate  (peroxisome)
   Genes: COBRAProtein34 [YALI1E01019g] or COBRAProtein35 [YALI1E03300g]

Genes: COBRAProtein227, YALI1_E41251g, YALI1_F38629g, YALI1_D11984g, YALI1_E17935g, COBRAProtein34, COBRAProtein35, COBRAProtein387, YALI1_F04082g, YALI1_D26360g, COBRAProtein385, COBRAProtein452, COBRAProtein453, YALI1_D20676g, COBRAProtein481, YALI1_D24249g, YALI1_E18927g, COBRAProtein1028